Enterobacter-Hormaechei (paromita98/RECONSTRUCTION-OF-GENOME-SCALE-METABOLIC-MODEL): chitin derivatives degradation
Organism: Enterobacter hormaechei
8 reactions and 5 genes.

- N-Acetyl-D-glucosamine + ATP → H+ + ADP + N-Acetyl-D-glucosamine 6-phosphate in the cytosol. ATP:N-acetyl-D-glucosamine 6-phosphotransferase (EC 2.7.1.59), encoded by NZ_CP035385_1_1739477_1740208.
- H2O + N-Acetyl-D-glucosamine 6-phosphate → Acetate + D-Glucosamine phosphate in the cytosol. N-Acetyl-D-glucosamine-6-phosphate amidohydrolase (EC 3.5.1.25, 3.5.1.80), encoded by NZ_CP035385_1_1287500_1286370 or NZ_CP035385_1_4192656_4193786.
- H2O + N-Acetyl-D-galactosamine 6-phosphate ⇌ Acetate + D-Galactosamine 6-phosphate in the cytosol. N-Acetyl-D-galactosamine 6-phosphate amidohydrolase (EC 3.5.1.25, 3.5.1.80), encoded by NZ_CP035385_1_1287500_1286370 or NZ_CP035385_1_4192656_4193786.
- H2O + D-Glucosamine phosphate → NH3 + D-fructose-6-phosphate in the cytosol. D-glucosamine-6-phosphate aminohydrolase (ketol isomerizing) (EC 3.5.99.6, 5.3.1.10), encoded by NZ_CP035385_1_1288355_1287558.
- H2O + D-Glucosamine phosphate → NH3 + 6-O-phosphonato-beta-D-fructofuranose in the cytosol. D-glucosamine-6-phosphate aminohydrolase (ketol isomerizing) (EC 3.5.99.6, 5.3.1.10), encoded by NZ_CP035385_1_1288355_1287558.
- N-Acetyl-D-glucosamine 6-phosphate ⇌ N-Acetyl-D-glucosamine1-phosphate in the cytosol. N-Acetyl-D-glucosamine 1-phosphate 1,6-phosphomutase (EC 5.4.2.3, 2.7.5.2), no gene assigned.
- ATP + GLUM → H+ + ADP + D-Glucosamine phosphate in the cytosol. ATP:D-glucosamine 6-phosphotransferase (EC 2.7.1.8), encoded by NZ_CP035385_1_3350915_3349953.
- ATP + N-Acetyl-beta-D-glucosamine → H+ + ADP + N-Acetyl-D-glucosamine 6-phosphate in the cytosol. ATP:N-acetyl-D-glucosamine 6-phosphotransferase (EC 2.7.1.59), encoded by NZ_CP035385_1_1739477_1740208.

Genes: NZ_CP035385_1_1288355_1287558, NZ_CP035385_1_1739477_1740208, NZ_CP035385_1_3350915_3349953, NZ_CP035385_1_1287500_1286370, NZ_CP035385_1_4192656_4193786